One subsystem of MAGs_co_7478 (ParkinsonLab/ChickenGIT_modeling), a genome-scale metabolic model of an organism or community that the file does not name: 3 reactions and 2 genes.

1. L-serine ammonia-lyase, EC 4.3.1.17, 4.2.1.13
   L-Serine => Pyruvate + NH3  (cytosol)

2. propanoyl-CoA:phosphate propanoyltransferase, EC 2.3.1.222
   Phosphate + Propionyl-CoA <=> CoA + Propionyl phosphate  (cytosol)
   Genes: MAGs_co_7478_fna21_3119_4108

3. ATP:branched-chain-fatty-acid 1-phosphotransferase, EC 2.7.2.7, 2.7.2.1, 2.7.2.15, 2.7.2.14
   ATP + H+ + Isobutyrate <=> ADP + 2-Methylpropionyl phosphate  (cytosol)
   Genes: MAGs_co_7478_fna21_4130_5323

Subsystem: L-threonine degradation I